Cardiolipin Biosynthesis CL(10:0/14:0/23:1(9Z)/23:1(9Z)) (SMP0003462, PW004260)

Organism: Saccharomyces cerevisiae
Category: Metabolite Pathway / Metabolic

Description:
The biosynthesis of cardiolipin (CL) begins in the endoplasmic reticulum. Glycerone phosphate interacts with an NADPH resulting in the release of NADP and glycerol 3-phosphate. Glycerol 3-phosphate reacts with glycerol-3-phosphate O-acyltransferase resulting in the release of 1-acyl-sn-glycerol 3-phosphate (lysophosphatidic acid or LysoPA). The resulting compound reacts with an acyl-CoA via lysophosphatidate acyltransferase, resulting in the release of a phosphatidic acid (PA or 1,2-diacyl-sn-glycerol 3-phosphate). Phosphatidic acid is transported to the mitochondrial outer membrane. Once in, it gets transported into the mitochondrial inner membrane. The phosphatidic acid reacts with cytidine triphosphate through a phosphatidate cytidyltransferase resulting in the release of a CDP-diacylglycerol (CDP-DG). The resulting compound reacts with a glycerol 3-phosphate through a CDP-diacylglycerol-glycerol-3-phosphate 3-phosphatidyltransferase resulting in the release of cytidine monophosphate and phosphatidylglycerophosphate (PGP). PGP reacts with phosphatidylglycerophosphatase GEP4 resulting in the release of phosphatidylglycerol (PG). PG reacts with a CDP-DG through a cardiolipin synthase resulting in the release of CL and cytidine monophosphate. Cardiolipin remodelling begins with the removal of an acyl chain to form 1-monolysocardiolipin (1-MLCL) via the lipase Cld1p. This is followed by the enzyme Taz1p transferring an acyl chain from a phospholipid (e.g. phosphatidylcholine) to reform cardiolipin.

Reactions and transport:
1. Hydrogen Ion + Glycerone phosphate + NADPH => NADP + Glycerol 3-phosphate
2. (2E)-Hexadecenoyl-CoA + Glycerol 3-phosphate => Coenzyme A + 1-palmitoylglycerol 3-phosphate; enzyme: Glycerol-3-phosphate O-acyltransferase (GPT2, SCT1)
3. Palmityl-CoA + 1-palmitoylglycerol 3-phosphate => Coenzyme A + PA(10:0/14:0); enzyme: oleoyl-CoA: lysophosphatidate acyltransferase (LOA1, ALE1, TGL4, SLC1, TGL5)
4. Transport: PA(10:0/14:0) [Mitochondrial Outer Membrane] => PA(10:0/14:0) [Inner Membrane]; transporter: Ups1/Mdm35p heterodimer (UPS1, MDM35)
5. Transport: PA(10:0/14:0) [Endoplasmic Reticulum] => PA(10:0/14:0) [Mitochondrial Outer Membrane]; transporter: ERMES COMPLEX (MMM1, MDM12, MDM10, MDM34)
6. PA(10:0/14:0) + Cytidine triphosphate + Hydrogen Ion => CDP-DG(10:0/14:0) + Pyrophosphate; enzyme: Phosphatidate cytidylyltransferase (CDS1, TAM41); EC 2.7.7.41
7. CDP-DG(10:0/14:0) + Glycerol 3-phosphate => Cytidine monophosphate + PGP(16:0/16:0) + Hydrogen Ion; enzyme: CDP-diacylglycerol--glycerol-3-phosphate 3-phosphatidyltransferase (PGS1); EC 2.7.8.5
8. Water + PGP(16:0/16:0) => PG(16:0/16:0) + Phosphate; enzyme: Phosphatidylglycerophosphatase GEP4, mitochondrial (GEP4); EC 3.1.3.27
9. PG(16:0/16:0) + CDP-DG(23:1(9Z)/23:1(9Z)) => Cytidine monophosphate + Hydrogen Ion + CL(10:0/14:0/23:1(9Z)/23:1(9Z)); enzyme: Cardiolipin synthase (CMP-forming) (CRD1); EC 2.7.8.41
10. CL(10:0/14:0/23:1(9Z)/23:1(9Z)) => CL(10:0/14:0/23:1(9Z)/23:1(9Z)) (the change is not specified)
11. CL(10:0/14:0/23:1(9Z)/23:1(9Z)) => 1-MLCL(0:0/16:0/16:0/16:0); enzyme: lipase Cldp1 (CENPK1137D_3078)
12. 1-MLCL(0:0/16:0/16:0/16:0) => 2-MLCL(16:0/16:0/16:0/0:0)
13. 2-MLCL(16:0/16:0/16:0/0:0) => 2-MLCL(16:0/16:0/16:0/0:0) (the change is not specified)
14. 2-MLCL(16:0/16:0/16:0/0:0) => CL(10:0/14:0/23:1(9Z)/23:1(9Z)); enzyme: transacylase Taz1p (CENPK1137D_1833)

Proteins:
Glycerol-3-phosphate O-acyltransferase 2 (GPT2, P36148); Glycerol-3-phosphate O-acyltransferase 1 (SCT1, P32784); acyl-CoA:lyso-phospholipid acyltransferase (ALE1, Q08548); Probable 1-acyl-sn-glycerol-3-phosphate acyltransferase (SLC1, P33333); Lipase 4 (TGL4, P36165); Lysophosphatidic acid:oleoyl-CoA acyltransferase 1 (LOA1, Q06508); Lipase 5 (TGL5, Q12043); CDP-diacylglycerol--glycerol-3-phosphate 3-phosphatidyltransferase (PGS1, P25578); Phosphatidate cytidylyltransferase, mitochondrial (TAM41, P53230); Phosphatidylglycerophosphatase GEP4, mitochondrial (GEP4, P38812); Protein UPS1, mitochondrial (UPS1, Q05776); Mitochondrial distribution and morphology protein 34 (MDM34, P53083); Phosphatidate cytidylyltransferase (CDS1, P38221); Mitochondrial distribution and morphology protein 35 (MDM35, O60200); Maintenance of mitochondrial morphology protein 1 (MMM1, P41800); Mitochondrial distribution and morphology protein 10 (MDM10, P18409); Mitochondrial distribution and morphology protein 12 (MDM12, Q92328); Cardiolipin synthase (CMP-forming) (CRD1, Q07560); lipase Cldp1 (CENPK1137D_3078, N1P9W4); transacylase Taz1p (CENPK1137D_1833, N1NWI7)

Metabolites:
(2E)-Hexadecenoyl-CoA; 1-MLCL(0:0/16:0/16:0/16:0); 1-palmitoylglycerol 3-phosphate; 2-MLCL(16:0/16:0/16:0/0:0); CDP-DG(10:0/14:0); CDP-DG(23:1(9Z)/23:1(9Z)); CL(10:0/14:0/23:1(9Z)/23:1(9Z)); Coenzyme A; Cytidine monophosphate; Cytidine triphosphate; Glycerol 3-phosphate; Glycerone phosphate; Hydrogen Ion; NADP; NADPH; PA(10:0/14:0); PG(16:0/16:0); PGP(16:0/16:0); Palmityl-CoA; Phosphate; Pyrophosphate; Water

References:
PMID 8196651, PMID 7961476, PMID 15210723, PMID 7476212, PMID 8789261, PMID 9169874, PMID 11544256, PMID 8196765, PMID 24374639, PMID 7608137, PMID 1332308, PMID 8972579, PMID 8203164